One subsystem of AGORA2 Mycobacterium avium subsp paratuberculosis JQ6, a genome-scale metabolic model of Mycobacterium avium subsp paratuberculosis JQ6, version 2.01: 11 reactions and 14 genes.
Reactions are grouped by the subsystem they have in other AGORA2 strains.

1. acyl-carrier protein synthase, EC 2.7.8.7
   apoprotein + CoA → acyl carrier protein + H+ + adenosine 3,5-bismonophosphate(4-)  (cytoplasm)
   Genes: IC39_RS04955 or WP_003875409.1 or IC39_RS16000

2. ATP:Pantothenate 4-Phosphotransferase, EC 2.7.1.33
   ATP + pantetheine ⇌ ADP + H+ + Pantetheine 4-phosphate  (cytoplasm)
   Genes: 1112208.3.3567_7.peg or 1112208.3.3834_9.peg

3. Phosphopantetheine Adenylyltransferase (Ec 2.7.7.3)
   ATP + H+ + Pantetheine 4-phosphate → Dephospho-CoA + Diphosphate  (cytoplasm)
   Genes: 1112208.3.3207_15.peg

4. Dephospho Coenzyme A Kinase, EC 2.7.1.24
   ATP + Dephospho-CoA → ADP + CoA + H+  (cytoplasm)
   Genes: 1112208.3.4511_12.peg or 1112208.3.4512_12.peg

5. 2 dehydropantoate formaldehyde lyase 3 methyl 2 oxobutanoate forming
   2-Dehydropantoate ⇌ 3-methyl-2-oxobutanoate + formaldehyde  (cytoplasm)
   Genes: IC39_RS03575

6. 3-methyl-2-oxobutanoate hydroxymethyltransferase, EC 2.1.2.11
   3-methyl-2-oxobutanoate + H2O + 5,10-Methylenetetrahydrofolate → 2-Dehydropantoate + 5,6,7,8-Tetrahydrofolate  (cytoplasm)
   Genes: 1112208.3.270.peg

7. 2-dehydropantoate 2-reductase, EC 1.1.1.169
   2-Dehydropantoate + H+ + NADPH → NADP+ + (R)-Pantoate  (cytoplasm)
   Genes: 1112208.3.625.peg

8. pantothenate synthase, EC 6.3.2.1
   beta-alanine + ATP + (R)-Pantoate → AMP + H+ + (R)-Pantothenate + Diphosphate  (cytoplasm)
   Genes: 1112208.3.3832.peg

9. Pantothenate Kinase, EC 2.7.1.33
   ATP + (R)-Pantothenate → D-4-Phosphopantothenate + ADP + H+  (cytoplasm)
   Genes: 1112208.3.3567_7.peg or 1112208.3.3834_9.peg

10. (R)-4-Phosphopantothenate:L-Cysteine Ligase Ec:6.3.2.5
   D-4-Phosphopantothenate + CTP + L-cysteine → N-((R)-4-Phosphopantothenoyl)-L-cysteine + CMP + H+ + Diphosphate  (cytoplasm)
   Genes: 1112208.3.503.peg or 1112208.3.504.peg

11. Phosphopantothenoylcysteine Decarboxylase, EC 4.1.1.36
   N-((R)-4-Phosphopantothenoyl)-L-cysteine + H+ → CO2 + Pantetheine 4-phosphate  (cytoplasm)
   Genes: 1112208.3.503.peg or 1112208.3.504.peg

Genes: IC39_RS03575, IC39_RS04955, WP_003875409.1, IC39_RS16000, 1112208.3.4511_12.peg, 1112208.3.4512_12.peg, 1112208.3.625.peg, 1112208.3.270.peg, 1112208.3.3832.peg, 1112208.3.3567_7.peg, 1112208.3.3834_9.peg, 1112208.3.503.peg, 1112208.3.504.peg, 1112208.3.3207_15.peg

Subsystem: CoA synthesis